Lactobacillus ruminis ATCC 27782 (Tjmoutinho/Lactobacillus): Propanoate metabolism
Organism: Ligilactobacillus ruminis ATCC 27782
7 reactions and 8 genes.
The model file names no subsystems; reactions are grouped by the subsystem or pathway that their identifiers have in BiGG, VMH, KEGG or MetaCyc, so a group may be only a fragment of its pathway.

- Pyruvate + D-methylmalonyl-CoA <=> Oxaloacetate + Propionyl-CoA in the cytosol. (S)-2-Methyl-3-oxopropanoyl-CoA:pyruvate carboxyltransferase (EC 2.1.3.1), encoded by 1069534_._5_._peg_._1000.
- Pyruvate + Malonyl-CoA <=> Acetyl-CoA + Oxaloacetate in the cytosol. Malonyl-CoA:pyruvate carboxytransferase (EC 2.1.3.1), encoded by 1069534_._5_._peg_._1000.
- CoA + 2-Oxobutyrate <=> Formate + Propionyl-CoA in the cytosol. propanoyl-CoA:formate C-propanoyltransferase (EC 2.3.1.-, 2.3.1.54), encoded by 1069534_._5_._peg_._38.
- Phosphate + Propionyl-CoA <=> CoA + Propionyl phosphate in the cytosol. propanoyl-CoA:phosphate propanoyltransferase (EC 2.3.1.-, 2.3.1.222, 2.3.1.8), encoded by 1069534_._5_._peg_._725.
- ATP + Propionate <=> ADP + Propionyl phosphate in the cytosol. ATP:propanoate phosphotransferase (EC 2.7.2.1, 2.7.2.15), encoded by 1069534_._5_._peg_._1531 or 1069534_._5_._peg_._455.
- NADP + CoA + 3-Oxopropanoate <=> NADPH + H+ + Malonyl-CoA in the cytosol. 3-oxopropanoate:NADP+ oxidoreductase (CoA-malonylating) (EC 1.2.1.-, 1.2.1.18, 1.2.1.75), encoded by 1069534_._5_._peg_._1196.
- NAD + 2-Hydroxybutyrate <=> NADH + H+ + 2-Oxobutyrate in the cytosol. 2-Hydroxybutyrate:NAD+ oxidoreductase (EC 1.1.1.27), encoded by 1069534_._5_._peg_._358 or 1069534_._5_._peg_._389.

Genes: 1069534_._5_._peg_._1000, 1069534_._5_._peg_._38, 1069534_._5_._peg_._1196, 1069534_._5_._peg_._725, 1069534_._5_._peg_._1531, 1069534_._5_._peg_._455, 1069534_._5_._peg_._358, 1069534_._5_._peg_._389